Drug metabolism - cytochrome P450 in Pseudomonas aeruginosa
Subsystem of Pseudomonas_aeruginosa_F9670_SEED_model (liaochen1988/Source_code_for_Pseudomonas_Metabolomics_Paper), a genome-scale metabolic model of Pseudomonas aeruginosa. It holds 3 reactions and 6 genes.
The model file names no subsystems; reactions are grouped by the subsystem or pathway that their identifiers have in BiGG, VMH, KEGG or MetaCyc, so a group may be only a fragment of its pathway.

- NAD + 4-Hydroxy-5-phenyltetrahydro-1,3-oxazin-2-one <-> NADH + H+ + 5-Phenyl-1,3-oxazinane-2,4-dione in the cytosol_0. 4-hydroxy-5-phenyltetrahydro-1,3-oxazin-2-one:NAD+ oxidoreductase (EC 1.1.1.1), encoded by fig|287.6615.peg.3396 or fig|287.6615.peg.3234 or fig|287.6615.peg.6350 or fig|287.6615.peg.2980 or fig|287.6615.peg.6096 or fig|287.6615.peg.4304.
- NADH + H+ + Aldophosphamide <-> NAD + Alcophosphamide in the cytosol_0. alcophosphamide:NAD+ oxidoreductase (EC 1.1.1.1), encoded by fig|287.6615.peg.6096 or fig|287.6615.peg.2980 or fig|287.6615.peg.6350 or fig|287.6615.peg.3234 or fig|287.6615.peg.3396 or fig|287.6615.peg.4304.
- NAD + 2-Phenyl-1,3-propanediol monocarbamate <-> NADH + H+ + 3-Carbamoyl-2-phenylpropionaldehyde in the cytosol_0. 2-phenyl-1,3-propanediol monocarbamate:NAD+ oxidoreductase (EC 1.1.1.1), encoded by fig|287.6615.peg.3396 or fig|287.6615.peg.3234 or fig|287.6615.peg.2980 or fig|287.6615.peg.6350 or fig|287.6615.peg.6096 or fig|287.6615.peg.4304.

Genes: fig|287.6615.peg.3396, fig|287.6615.peg.3234, fig|287.6615.peg.6350, fig|287.6615.peg.2980, fig|287.6615.peg.6096, fig|287.6615.peg.4304